Streptomycin biosynthesis in an organism or community that the file does not name
Subsystem of unknown_taxon_SEED_model (freiburgermsu/CommScores), a genome-scale metabolic model of an organism or community that the file does not name. It holds 6 reactions and 16 genes.
The model file names no subsystems; reactions are grouped by the subsystem or pathway that their identifiers have in BiGG, VMH, KEGG or MetaCyc, so a group may be only a fragment of its pathway.

- Glucose-1-phosphate + TTP -> PPi + dTDPglucose in the cytosol. dTTP:alpha-D-glucose-1-phosphate thymidylyltransferase (EC 2.7.7.24), encoded by PP_S15_assembly.RAST.CDS.5081 or PP_S15_assembly.RAST.CDS.5081_mRNA.
- dTDPglucose -> H2O + dTDP-4-oxo-6-deoxy-D-glucose in the cytosol. dTDPglucose 4,6-hydro-lyase (EC 4.2.1.46), encoded by PP_S15_assembly.RAST.CDS.5083 or PP_S15_assembly.RAST.CDS.5083_mRNA.
- dTDP-4-oxo-6-deoxy-D-glucose <-> dTDP-4-oxo-L-rhamnose in the cytosol. dTDP-4-dehydro-6-deoxy-D-glucose 3,5-epimerase (EC 5.1.3.13), encoded by PP_S15_assembly.RAST.CDS.3687 or PP_S15_assembly.RAST.CDS.3687_mRNA or PP_S15_assembly.RAST.CDS.5084 or PP_S15_assembly.RAST.CDS.5084_mRNA.
- NADP + dTDP-rhamnose <-> NADPH + H+ + dTDP-4-oxo-L-rhamnose in the cytosol. dTDP-6-deoxy-L-mannose:NADP+ 4-oxidoreductase (EC 1.1.1.133), encoded by PP_S15_assembly.RAST.CDS.4921 or PP_S15_assembly.RAST.CDS.4921_mRNA or PP_S15_assembly.RAST.CDS.5082 or PP_S15_assembly.RAST.CDS.5082_mRNA.
- H2O + Inositol 3-phosphate -> Phosphate + L-Inositol in the cytosol. 1D myo Inositol 3 phosphate phosphohydrolase (EC 3.1.3.25), encoded by PP_S15_assembly.RAST.CDS.4297 or PP_S15_assembly.RAST.CDS.4297_mRNA.
- ATP + D-Glucose <-> ADP + H+ + D-glucose-6-phosphate in the cytosol. ATP:D-glucose 6-phosphotransferase (EC 2.7.1.1, 2.7.1.2), encoded by PP_S15_assembly.RAST.CDS.4480 or PP_S15_assembly.RAST.CDS.4480_mRNA.